Glycine, serine and threonine metabolism in an organism or community that the file does not name
Subsystem of NbombycisCQ1 (maureencarey/paradigm), a genome-scale metabolic model of an organism or community that the file does not name. It holds 3 reactions and 4 genes.
The model file names no subsystems; reactions are grouped by the subsystem or pathway that their identifiers have in BiGG, VMH, KEGG or MetaCyc, so a group may be only a fragment of its pathway.

reaction | equation | compartment | EC | gene rule | PMID
OBDHc: 2-Oxobutanoate dehydrogenase, cytosolic | 2-Oxobutanoate + CoA + NAD+ → CO2 + NADH + Propanoyl-CoA | cytoplasm | - | NBO_32g0044-t26_1-p1 and NBO_55g0005-t26_1-p1 | -
GLYATxc: Acetyl-CoA:glycine C-acetyltransferase | Acetyl-CoA + Glycine → L-2-Amino-3-oxobutanoate + CoA + H+ | cytoplasm | 2.3.1.37, 2.3.1.29 | NBO_111g0002-t26_1-p1 | -
GCLDHc: Glycolate dehydrogenase | Oxidized ferredoxin + Glycolate → Reduced ferredoxin + Glyoxylate | cytoplasm | - | NBO_16g0010-t26_1-p1 | -

Genes: NBO_32g0044-t26_1-p1, NBO_55g0005-t26_1-p1, NBO_111g0002-t26_1-p1, NBO_16g0010-t26_1-p1